Cardiolipin Biosynthesis CL(15:1(9Z)/16:1(11Z)/16:1(11Z)/25:1(9Z)) (SMP0011489, PW012347)

Organism: Saccharomyces cerevisiae
Category: Metabolic

Description
The biosynthesis of cardiolipin (CL) begins in the endoplasmic reticulum. Glycerone phosphate interacts with an NADPH resulting in the release of NADP and glycerol 3-phosphate. Glycerol 3-phosphate reacts with glycerol-3-phosphate O-acyltransferase resulting in the release of 1-acyl-sn-glycerol 3-phosphate (lysophosphatidic acid or LysoPA). The resulting compound reacts with an acyl-CoA via lysophosphatidate acyltransferase, resulting in the release of a phosphatidic acid (PA or 1,2-diacyl-sn-glycerol 3-phosphate). Phosphatidic acid is transported to the mitochondrial outer membrane. Once in, it gets transported into the mitochondrial inner membrane. The phosphatidic acid reacts with cytidine triphosphate through a phosphatidate cytidyltransferase resulting in the release of a CDP-diacylglycerol (CDP-DG). The resulting compound reacts with a glycerol 3-phosphate through a CDP-diacylglycerol-glycerol-3-phosphate 3-phosphatidyltransferase resulting in the release of cytidine monophosphate and phosphatidylglycerophosphate (PGP). PGP reacts with phosphatidylglycerophosphatase GEP4 resulting in the release of phosphatidylglycerol (PG). PG reacts with a CDP-DG through a cardiolipin synthase resulting in the release of CL and cytidine monophosphate. Cardiolipin remodelling begins with the removal of an acyl chain to form 1-monolysocardiolipin (1-MLCL) via the lipase Cld1p. This is followed by the enzyme Taz1p transferring an acyl chain from a phospholipid (e.g. phosphatidylcholine) to reform cardiolipin.

Proteins
Glycerol-3-phosphate O-acyltransferase 2 (GPT2, P36148); Glycerol-3-phosphate O-acyltransferase 1 (SCT1, P32784); acyl-CoA:lyso-phospholipid acyltransferase (ALE1, Q08548); Probable 1-acyl-sn-glycerol-3-phosphate acyltransferase (SLC1, P33333); Lipase 4 (TGL4, P36165); Lysophosphatidic acid:oleoyl-CoA acyltransferase 1 (LOA1, Q06508); Lipase 5 (TGL5, Q12043); CDP-diacylglycerol--glycerol-3-phosphate 3-phosphatidyltransferase (PGS1, P25578); Phosphatidate cytidylyltransferase, mitochondrial (TAM41, P53230); Phosphatidylglycerophosphatase GEP4, mitochondrial (GEP4, P38812); Protein UPS1, mitochondrial (UPS1, Q05776); Mitochondrial distribution and morphology protein 34 (MDM34, P53083); Phosphatidate cytidylyltransferase (CDS1, P38221); Mitochondrial distribution and morphology protein 35 (MDM35, O60200); Maintenance of mitochondrial morphology protein 1 (MMM1, P41800); Mitochondrial distribution and morphology protein 10 (MDM10, P18409); Mitochondrial distribution and morphology protein 12 (MDM12, Q92328); Cardiolipin synthase (CMP-forming) (CRD1, Q07560); lipase Cldp1 (CENPK1137D_3078, N1P9W4); transacylase Taz1p (CENPK1137D_1833, N1NWI7)

Metabolites
(2E)-Hexadecenoyl-CoA; 1-MLCL(0:0/16:0/16:0/16:0); 1-palmitoylglycerol 3-phosphate; 2-MLCL(16:0/16:0/16:0/0:0); CDP-DG(15:1(9Z)/16:1(11Z)); CDP-DG(16:1(11Z)/25:1(9Z)); CL(15:1(9Z)/16:1(11Z)/16:1(11Z)/25:1(9Z)); Coenzyme A; Cytidine monophosphate; Cytidine triphosphate; Glycerol 3-phosphate; Glycerone phosphate; Hydrogen Ion; NADP; NADPH; PA(15:1(9Z)/16:1(11Z)); PG(15:1(9Z)/16:1(11Z)); PGP(15:1(9Z)/16:1(11Z)); Palmityl-CoA; Phosphate; Pyrophosphate; Water

Steps
1. Hydrogen Ion + Glycerone phosphate + NADPH => NADP + Glycerol 3-phosphate
2. (2E)-Hexadecenoyl-CoA + Glycerol 3-phosphate => Coenzyme A + 1-palmitoylglycerol 3-phosphate; catalyst: Glycerol-3-phosphate O-acyltransferase (GPT2, SCT1)
3. Palmityl-CoA + 1-palmitoylglycerol 3-phosphate => Coenzyme A + PA(15:1(9Z)/16:1(11Z)); catalyst: oleoyl-CoA: lysophosphatidate acyltransferase (LOA1, ALE1, TGL4, SLC1, TGL5)
4. Transport: PA(15:1(9Z)/16:1(11Z)) [Mitochondrial Outer Membrane] => PA(15:1(9Z)/16:1(11Z)) [Inner Membrane]; transporter: Ups1/Mdm35p heterodimer (UPS1, MDM35)
5. Transport: PA(15:1(9Z)/16:1(11Z)) [Endoplasmic Reticulum] => PA(15:1(9Z)/16:1(11Z)) [Mitochondrial Outer Membrane]; transporter: ERMES COMPLEX (MMM1, MDM12, MDM10, MDM34)
6. PA(15:1(9Z)/16:1(11Z)) + Cytidine triphosphate + Hydrogen Ion => Pyrophosphate + CDP-DG(15:1(9Z)/16:1(11Z)); catalyst: Phosphatidate cytidylyltransferase (CDS1, TAM41); EC 2.7.7.41
7. Glycerol 3-phosphate + CDP-DG(15:1(9Z)/16:1(11Z)) => Cytidine monophosphate + PGP(15:1(9Z)/16:1(11Z)) + Hydrogen Ion; catalyst: CDP-diacylglycerol--glycerol-3-phosphate 3-phosphatidyltransferase (PGS1); EC 2.7.8.5
8. PGP(15:1(9Z)/16:1(11Z)) + Water => PG(15:1(9Z)/16:1(11Z)) + Phosphate; catalyst: Phosphatidylglycerophosphatase GEP4, mitochondrial (GEP4); EC 3.1.3.27
9. PG(15:1(9Z)/16:1(11Z)) + CDP-DG(16:1(11Z)/25:1(9Z)) => Cytidine monophosphate + Hydrogen Ion + CL(15:1(9Z)/16:1(11Z)/16:1(11Z)/25:1(9Z)); catalyst: Cardiolipin synthase (CMP-forming) (CRD1); EC 2.7.8.41
10. CL(15:1(9Z)/16:1(11Z)/16:1(11Z)/25:1(9Z)) => CL(15:1(9Z)/16:1(11Z)/16:1(11Z)/25:1(9Z)) (the change is not specified)
11. CL(15:1(9Z)/16:1(11Z)/16:1(11Z)/25:1(9Z)) => 1-MLCL(0:0/16:0/16:0/16:0); catalyst: lipase Cldp1 (CENPK1137D_3078)
12. 1-MLCL(0:0/16:0/16:0/16:0) => 2-MLCL(16:0/16:0/16:0/0:0)
13. 2-MLCL(16:0/16:0/16:0/0:0) => 2-MLCL(16:0/16:0/16:0/0:0) (the change is not specified)
14. 2-MLCL(16:0/16:0/16:0/0:0) => CL(15:1(9Z)/16:1(11Z)/16:1(11Z)/25:1(9Z)); catalyst: transacylase Taz1p (CENPK1137D_1833)